agita_genomic (mishakula-group/Dechloromonas_agitata_GSM): Oxidative Phosphorylation
Organism: an organism or community that the file does not name
10 reactions and 14 genes.
The model file names no subsystems; reactions are grouped by the subsystem or pathway that their identifiers have in BiGG, VMH, KEGG or MetaCyc, so a group may be only a fragment of its pathway.

1. fumarate reductase complex (i.e. FRD, involved in anaerobic respiration, repressed in aerobic respiration), EC 1.3.5.1
   Ubiquinone-8-c0 + Succinate-c0 -> Fumarate-c0 + Ubiquinol-8-c0  (cytosol)
   Genes: NZ_KI912532_1_2236645_2238426 or NZ_KI912532_1_2238457_2239143 or NZ_KI912532_1_3283462_3284115 or NZ_KI912532_1_3284198_3286096

2. diphosphate phosphohydrolase, EC 3.6.1.1
   H2O-c0 + PPi-c0 -> H+-c0 + 2 Phosphate-c0  (cytosol)
   Genes: NZ_KI912532_1_3298490_3297954

3. F(1)-ATPase, EC 7.1.2.2, 3.6.3.14
   ADP-c0 [cytosol] + 4 H+-e0 [extracellular] + Phosphate-c0 [cytosol] <-> ATP-c0 [cytosol] + H2O-c0 [cytosol] + 3 H+-c0 [cytosol]
   Genes: NZ_KI912532_1_1004629_1003229 and NZ_KI912532_1_1007083_1005554

4. calcium transport via ABC system, EC 3.6.3, 3.6.3.8
   ATP-c0 [cytosol] + Ca2+-e0 [extracellular] + H2O-c0 [cytosol] -> ADP-c0 [cytosol] + Ca2+-c0 [cytosol] + H+-c0 [cytosol] + Phosphate-c0 [cytosol]
   Genes: NZ_KI912532_1_143143_141062 or NZ_KI912532_1_1499922_1502489 or NZ_KI912532_1_192664_190643 or NZ_KI912532_1_2659789_2662401 or NZ_KI912532_1_953431_950873

5. NADH dehydrogenase (ubiquinone-8 & 3 protons) (periplasm), EC 7.1.1.2, 1.6.5.3
   5 H+-c0 [cytosol] + NADH-c0 [cytosol] + Ubiquinone-8-c0 [cytosol] <-> 4 H+ [periplasm] + NAD-c0 [cytosol] + Ubiquinol-8-c0 [cytosol]
   Genes: NZ_KI912532_1_1668323_1666776

6. NADPH:NAD+ oxidoreductase, EC 1.6.1.1, 1.6.1.3
   NAD-c0 + NADPH-c0 <-> NADH-c0 + NADP-c0  (cytosol)
   Genes: NZ_KI912532_1_2245045_2246496

7. Nitrite Reductase (NADH), EC 1.7.1.15, 1.7.1.4
   5 H+-c0 + 3 NADH-c0 + Nitrite-c0 -> 2 H2O-c0 + 3 NAD-c0 + NH3-c0  (cytosol)

8. Hydrogenase (menaquinone8: 2 protons) (periplasm)
   H2-c0 [cytosol] + 2 H+-c0 [cytosol] + Menaquinone 8-c0 [cytosol] -> 2 H+-e0 [extracellular] + Menaquinol 8-c0 [cytosol]

9. Nitrate reductase (Menaquinol-8) (periplasm)
   2 H+-c0 [cytosol] + Menaquinol 8-c0 [cytosol] + Nitrate-c0 [cytosol] -> H2O-c0 [cytosol] + 2 H+ [periplasm] + Menaquinone 8-c0 [cytosol] + Nitrite-c0 [cytosol]

10. Formate Dehydrogenase (menaquinone-8) (periplasm), EC 1.2.2.1
   Formate [periplasm] + 2 H+-c0 [cytosol] + Menaquinone 8-c0 [cytosol] -> CO2-c0 [cytosol] + H+ [periplasm] + Menaquinol 8-c0 [cytosol]

Genes: NZ_KI912532_1_3298490_3297954, NZ_KI912532_1_2245045_2246496, NZ_KI912532_1_1004629_1003229, NZ_KI912532_1_1007083_1005554, NZ_KI912532_1_1668323_1666776, NZ_KI912532_1_2236645_2238426, NZ_KI912532_1_2238457_2239143, NZ_KI912532_1_3283462_3284115, NZ_KI912532_1_3284198_3286096, NZ_KI912532_1_143143_141062, NZ_KI912532_1_1499922_1502489, NZ_KI912532_1_192664_190643, NZ_KI912532_1_2659789_2662401, NZ_KI912532_1_953431_950873